Glycerolipid metabolism in Mediterranea massiliensis (metagenomic species pangenome msp_0211)
Subsystem of Gut microbiome atlas model msp_0211, a genome-scale metabolic model of Mediterranea massiliensis (metagenomic species pangenome msp_0211). It holds 11 reactions.
The model file names no subsystems; reactions are grouped by the subsystem or pathway that their identifiers have in BiGG, VMH, KEGG or MetaCyc, so a group may be only a fragment of its pathway.

1. Glycerol:NAD+ oxidoreductase, EC 1.1.1.1, 1.1.1.2, 1.1.1.21, 1.1.1.72
   NADH + H+ + D-Glyceraldehyde → NAD + Glycerol  (cytosol)

2. ATP:glycerol 3-phosphotransferase, EC 2.7.1.30
   ATP + Glycerol → ADP + Glycerol-3-phosphate  (cytosol)

3. acyl-CoA:sn-glycerol-3-phosphate 1-O-acyltransferase, EC 2.3.1.15
   Glycerol-3-phosphate + Acyl-CoA → CoA + 1-Acyl-sn-glycerol 3-phosphate  (cytosol)

4. 1-acylglycerol-3-phosphate O-acyltransferase, EC 2.3.1.51
   1-Acyl-sn-glycerol 3-phosphate + Acyl-CoA → CoA + 1,2-diacyl-sn-glycerol 3-phosphate  (cytosol)

5. Glycerol:NADP+ oxidoreductase, EC 1.1.1.1, 1.1.1.2, 1.1.1.21, 1.1.1.72
   NADPH + H+ + D-Glyceraldehyde → NADP + Glycerol  (cytosol)

6. D-Glyceraldehyde:NAD+ oxidoreductase, EC 1.2.1.3
   H2O + NAD + D-Glyceraldehyde → NADH + 2 H+ + Glycerate  (cytosol)

7. Phosphatidylglycerol:membrane-derived-oligosaccharide-D-glucose, EC 2.7.8.20
   Phosphatidylglycerol + Diglucosyl-diacylglycerol ⇌ 1,2-Diacyl-sn-glycerol + Glycerophosphoglycoglycerolipid  (cytosol)

8. ATP:1,2-diacylglycerol 3-phosphotransferase, EC 2.7.1.107
   ATP + 1,2-Diacyl-sn-glycerol → ADP + 1,2-diacyl-sn-glycerol 3-phosphate  (cytosol)

9. 1,2-Diacyl-sn-glycerol acylhydrolase, EC 3.1.1.3, 3.1.1.79
   H2O + 1,2-Diacyl-sn-glycerol → Carboxylic acid + H+ + Glyceride  (cytosol)

10. Glycerol-ester acylhydrolase, EC 3.1.1.23, 3.1.1.79
   H2O + Glyceride → Carboxylic acid + H+ + Glycerol  (cytosol)

11. Digalactosyl-diacylglycerol galactohydrolase, EC 3.2.1.22
   H2O + DGDG → Galactose + MGDG  (cytosol)